Bile acid metabolism in Klebsiella pneumoniae subsp pneumoniae ST258 K28BO
Subsystem of AGORA2 Klebsiella pneumoniae subsp pneumoniae ST258 K28BO, a genome-scale metabolic model of Klebsiella pneumoniae subsp pneumoniae ST258 K28BO, version 2.01. It holds 3 reactions and 4 genes.
Reactions are grouped by the subsystem they have in other AGORA2 strains.

1. Glycodeoxycholate hydrolysis by bile salt hydrolase (EC 3.5.1.24), periplasmatic (GDCABSHepp)
   Glycodeoxycholic Acid + H2O → deoxycholic acid + Glycine + H+  (periplasm)

2. rxn03289 (HC01459OR)
   3alpha,7alpha,12alpha,24-Tetrahydroxy-5beta-cholestanoyl-CoA + NAD+ ⇌ 3alpha,7alpha,12alpha-trihydroxy-24-oxo-5beta-cholestan-26-oyl-CoA(4-) + H+ + NADH  (cytoplasm)
   Genes: BN427_RS11760 or BN427_RS10460 or BN427_RS03720 or WP_071526697.1

3. Taurodeoxycholate hydrolysis by bile salt hydrolase (EC 3.5.1.24), periplasmatic (TDCABSHepp)
   H2O + Taurodeoxycholic acid → deoxycholic acid + Taurine  (periplasm)

Genes: BN427_RS11760, BN427_RS10460, BN427_RS03720, WP_071526697.1